# Starch and sucrose metabolism - Buchnera aphidicola 5A (Acyrthosiphon pisum)
KEGG pathway bap00500
Organism: Buchnera aphidicola 5A (Acyrthosiphon pisum) (Prokaryotes > Bacteria > Enterobacteria > Buchnera)
The steps and any description are KEGG's general ones. This genome's genes are matched to them by orthology.
Class: Metabolism > Carbohydrate metabolism

[Reactions]
  D-Glucose 6-phosphate <=> D-Fructose 6-phosphate (R00771, EC 5.3.1.9). Catalysed by glucose-6-phosphate isomerase: pgi (BUAP5A_566).
  alpha,alpha-Trehalose => alpha,alpha'-Trehalose 6-phosphate. alpha,alpha-Trehalose + Protein N(pi)-phospho-L-histidine <=> alpha,alpha'-Trehalose 6-phosphate + Protein histidine (R02780, EC 2.7.1.201). Catalysed by sugar PTS system EIIA component: crr (BUAP5A_062).
  Maltose => Maltose 6'-phosphate. Protein N(pi)-phospho-L-histidine + Maltose <=> Protein histidine + Maltose 6'-phosphate (R04111, EC 2.7.1.208). Catalysed by sugar PTS system EIIA component: crr.
